molybdenum cofactor biosynthesis in an organism or community that the file does not name
Subsystem of L_lactis_3A (DriesClose/Validation-PaRMMoSaHN), a genome-scale metabolic model of an organism or community that the file does not name. It holds 3 reactions and 25 genes.

1. ATP phosphohydrolase (protein-secreting), EC 7.1.2.2, 3.6.3.14
   H2O + ATP → Phosphate + H+ + ADP  (cytosol)
   Genes: (EABAIN_09625 and EABAIN_09635) or EABAIN_01215 or EABAIN_01505 or EABAIN_01510 or EABAIN_01770 or EABAIN_01775 or EABAIN_03895 or EABAIN_05365 or EABAIN_05520 or EABAIN_06840 or EABAIN_06845 or EABAIN_09280 or EABAIN_09285 or EABAIN_09605 or EABAIN_09790

2. ABC-type manganese permease complex, EC 3.6.3.35, 3.A.1.15.-, 7.2.2.c
   H2O [cytosol] + ATP [cytosol] + Mn2+ [extracellular space] → Phosphate [cytosol] + H+ [cytosol] + ADP [cytosol] + Mn2+ [cytosol]
   Genes: EABAIN_01760 or EABAIN_07085 or EABAIN_07090 or EABAIN_07095 or EABAIN_07325 or EABAIN_12060 or EABAIN_12980

3. ATP phosphohydrolase (molybdate-importing), EC 3.6.3.29, 3.A.1.8.-
   H2O [cytosol] + ATP [cytosol] + Molybdate [extracellular space] → Phosphate [cytosol] + H+ [cytosol] + ADP [cytosol] + Molybdate [cytosol]
   Genes: EABAIN_01860 or EABAIN_06205

Genes: EABAIN_09625, EABAIN_09635, EABAIN_01215, EABAIN_01505, EABAIN_01510, EABAIN_01770, EABAIN_01775, EABAIN_03895, EABAIN_05365, EABAIN_05520, EABAIN_06840, EABAIN_06845, EABAIN_09280, EABAIN_09285, EABAIN_09605, EABAIN_09790, EABAIN_01760, EABAIN_07085, EABAIN_07090, EABAIN_07095, EABAIN_07325, EABAIN_12060, EABAIN_12980, EABAIN_01860, EABAIN_06205